Glutathione metabolism in Lactobacillus curvatus JCM 1096 DSM 20019
Subsystem of AGORA2 Lactobacillus curvatus JCM 1096 DSM 20019, a genome-scale metabolic model of Lactobacillus curvatus JCM 1096 DSM 20019, version 2.01. It holds 3 reactions and 2 genes.
Reactions are grouped by the subsystem they have in other AGORA2 strains.

1. Alanyl Aminopeptidase (Cys-Gly), EC 3.4.11.1, 3.4.11.2, 3.4.11.23, 3.4.13.-, 3.4.13.18
   L-cysteinylglycine + H2O => L-cysteine + Glycine  (cytoplasm)
   Genes: FC08_RS04890
   Rhea 28786; KEGG R00899; MetaNetX MNXR95828

2. Gamma-Glutamylcysteine Synthetase, EC 6.3.2.2
   ATP + L-cysteine + L-glutamate => ADP + gamma-L-Glutamyl-L-cysteine + H+ + phosphate  (cytoplasm)
   Genes: FC08_RS05405
   Rhea 13288; KEGG R00894; MetaNetX MNXR100074

3. Glutathione Synthetase, EC 6.3.2.3
   ATP + gamma-L-Glutamyl-L-cysteine + Glycine => ADP + Reduced glutathione + H+ + phosphate  (cytoplasm)
   Genes: FC08_RS05405
   Rhea 13560; KEGG R00497; MetaNetX MNXR100450

Genes: FC08_RS04890, FC08_RS05405